Lactobacillus paracasei subsp. paracasei Lpp225 (Tjmoutinho/Lactobacillus), a genome-scale metabolic model of Lacticaseibacillus paracasei subsp. paracasei Lpp225: subsystems with one or two reactions
The model file names no subsystems; reactions are grouped by the subsystem or pathway that their identifiers have in BiGG, VMH, KEGG or MetaCyc, so a group may be only a fragment of its pathway.

- H2O + Isochorismate => Pyruvate + 2,3-Dihydroxy-2,3-dihydrobenzoate in the cytosol. Isochorismate pyruvate-hydrolase (EC 3.3.2.1), encoded by 1256225_._3_._peg_._1756.
Subsystem: Biosynthesis of siderophore group nonribosomal peptides

- H2O + NAD + trans-2-Methyl-5-isopropylhexa-2,5-dienal <=> NADH + 2 H+ + trans-2-Methyl-5-isopropylhexa-2,5-dienoic acid in the cytosol. trans-2-Methyl-5-isopropylhexa-2,5-dienal dehydrogenase (EC 1.2.1.-), encoded by 1256225_._3_._peg_._2754.
- H2O + NAD + cis-2-Methyl-5-isopropylhexa-2,5-dienal <=> NADH + 2 H+ + cis-2-Methyl-5-isopropylhexa-2,5-dienoic acid in the cytosol. cis-2-Methyl-5-isopropylhexa-2,5-dienal dehydrogenase (EC 1.2.1.-), encoded by 1256225_._3_._peg_._2754.
Subsystem: Limonene and pinene degradation

- S-Ribosylhomocysteine => Homocysteine + 4-5-dihydroxy-2-3-pentanedione in the cytosol. S-ribosylhomocysteine lyase (EC 4.4.1.21), encoded by 1256225_._3_._peg_._1331.
Subsystem: S-adenosyl-L-methionine cycle I

- H2O + H+ + Guanosine <=> NH3 + Xanthosine in the cytosol. Guanosine aminohydrolase (EC 3.5.4.15), encoded by 1256225_._3_._peg_._99.
Subsystem: superpathway of purines degradation in plants

- Glycerol-3-phosphate + Ubiquinone-8 => Glycerone-phosphate + Ubiquinol-8 in the cytosol. sn-glycerol 3-phosphate:ubiquinone-8 oxidoreductase (EC 1.1.5.3, 1.1.99.5), encoded by 1256225_._3_._peg_._1223.
- Glycerol-3-phosphate + 2-Demethylmenaquinone 8 => Glycerone-phosphate + 2-Demethylmenaquinol 8 in the cytosol. anaerobic glycerol-3-phosphate dehydrogenase (EC 1.1.5.3, 1.1.99.5), encoded by 1256225_._3_._peg_._1223.
Subsystem: glycerol-3-phosphate to cytochrome bo oxidase electron transfer

- D-Arabinose5-phosphate <=> D-Ribulose5-phosphate in the cytosol. D-arabinose-5-phosphate aldose-ketose-isomerase (EC 5.3.1.13), encoded by 1256225_._3_._peg_._499.
Subsystem: superpathway of (Kdo)2-lipid A biosynthesis

- H2O + PPi => 2 Phosphate + H+ in the cytosol. diphosphate phosphohydrolase (EC 3.6.1.1), encoded by 1256225_._3_._peg_._114 or 1256225_._3_._peg_._2.
Subsystem: (aminomethyl)phosphonate degradation

- CTP + Ciliatine <=> PPi + H+ + CMPciliatine in the cytosol. CTP:ethanolamine-phosphate cytidylyltransferase (EC 2.7.7.14), encoded by 1256225_._3_._peg_._693.
Subsystem: Phosphonate and phosphinate metabolism

- NAD + 2-Deoxy-D-gluconate <=> NADH + H+ + 3-Dehydro-2-deoxy-D-gluconate in the cytosol. 2-deoxy-D-gluconate 3-dehydrogenase (EC 1.1.1.125), encoded by 1256225_._3_._peg_._500.
Subsystem: 2-deoxy-D-glucose 6-phosphate degradation

- H2O + NAD + beta-Alanopine <=> NADH + Pyruvate + H+ + beta-Alanine in the cytosol. N-(D-1-carboxyethyl)-beta-alanine:NAD+ oxidoreductase (beta-alanine-forming) (EC 1.5.1.26), encoded by 1256225_._3_._peg_._141.
Subsystem: pyruvate fermentation to opines

- NAD + CoA + Acetaldehyde <=> NADH + Acetyl-CoA + H+ in the cytosol. acetaldehyde:NAD+ oxidoreductase (CoA-acetylating) (EC 1.2.1.10), encoded by 1256225_._3_._peg_._2607.
- 2-Oxoglutarate + L-Phenylalanine <=> L-Glutamate + Phenylpyruvate in the cytosol. L-Phenylalanine:2-oxoglutarate aminotransferase (EC 2.6.1.1, 2.6.1.5, 2.6.1.57), encoded by (1256225_._3_._peg_._1676 or 1256225_._3_._peg_._2955) or (1256225_._3_._peg_._101 or 1256225_._3_._peg_._91).
Subsystem: Phenylalanine metabolism

- 2 Acetyl-CoA <=> CoA + Acetoacetyl-CoA in the cytosol. Acetyl-CoA:acetyl-CoA C-acetyltransferase (EC 2.3.1.9), encoded by 1256225_._3_._peg_._793 or 1256225_._3_._peg_._793.
- NAD + 1-Alcohol <=> NADH + H+ + RCHO in the cytosol. primary_alcohol:NAD+ oxidoreductase (EC 1.1.1.1, 1.1.1.71), encoded by 1256225_._3_._peg_._2607 or 1256225_._3_._peg_._989.
Subsystem: Fatty Acid Degradation

- S-Adenosyl-L-methionine + Cycloartenol <=> S-Adenosyl-homocysteine + H+ + 24-Methylenecycloartanol in the cytosol. rxn07312 (EC 2.1.1.41), encoded by 1256225_._3_._peg_._142.
- S-Adenosyl-L-methionine + Zymosterol <=> S-Adenosyl-homocysteine + H+ + Fecosterol in the cytosol. S-Adenosyl-L-methionine:zymosterol C-methyltransferase (EC 2.1.1.41), encoded by 1256225_._3_._peg_._142.
Subsystem: Steroid biosynthesis

- 2 Sucrose <=> D-Glucose + 1F-beta-D-Fructosylsucrose in the cytosol. sucrose:sucrose 1'-beta-D-fructosyltransferase (EC 2.4.1.99), encoded by 1256225_._3_._peg_._1769 or 1256225_._3_._peg_._2772.
Subsystem: fructan biosynthesis

- Glycerol [cytosol] <=> Glycerol [extracellular]. glycerol transport in/out via diffusion reversible, encoded by 1256225_._3_._peg_._1222 or 1256225_._3_._peg_._2634.
Subsystem: glycerol degradation I

- ATP + Dephospho-CoA <=> Adenine + 2'-(5''-triphosphoribosyl)-3'-dephospho-CoA in the cytosol. ATP:3'-dephospho-CoA 5-triphosphoribosyltransferase (EC 2.4.2.52, 2.7.8.25), encoded by 1256225_._3_._peg_._2317.
Subsystem: citrate lyase activation

- L-Arginine + Glyceraldehyde3-phosphate <=> Phosphate + H+ + L-N2-(2-Carboxyethyl)arginine in the cytosol. rxn03762 (EC 2.5.1.66), encoded by 1256225_._3_._peg_._370.
Subsystem: Clavulanic acid biosynthesis

- H2O + Acetyl-CoA + Acetoacetyl-CoA => CoA + H+ + HMG-CoA in the cytosol. acetyl-CoA:acetoacetyl-CoA C-acetyltransferase (thioester-hydrolysing, carboxymethyl-forming) (EC 2.3.3.10, 4.1.3.5), encoded by 1256225_._3_._peg_._791.
Subsystem: Synthesis and degradation of ketone bodies

- 2 GSH + 15(S)-HPETE <=> H2O + Oxidized glutathione + 15(S)-HETE in the cytosol. Glutathione: 15-HPETE oxidoreductase (EC 1.11.1.9), encoded by 1256225_._3_._peg_._1818.
- 2 GSH + 5(S)-HPETE <=> H2O + Oxidized glutathione + 5-HETE in the cytosol. Glutathione: 5-HPETE oxidoreductase (EC 1.11.1.9), encoded by 1256225_._3_._peg_._1818.
Subsystem: Arachidonic acid metabolism

- CMP + 2 H+ + Plasmenylethanolamine <=> CDPethanolamine + 1-Alkenyl-2-acylglycerol in the cytosol. rxn07261 (EC 2.7.8.1), encoded by 1256225_._3_._peg_._250.
- CDPethanolamine + 1-Alkyl-2-acylglycerol <=> CMP + 2 H+ + 1-Alkyl-2-acylglycerophosphoethanolamine in the cytosol. CDPethanolamine:1-alkyl-2-acylglycerol ethanolaminephosphotransferase (EC 2.7.8.1), encoded by 1256225_._3_._peg_._250.
Subsystem: Ether lipid metabolism

- ATP + Lipoate <=> PPi + Lipoyl-AMP in the cytosol. ATP:lipoate adenylyltransferase (EC 2.7.7.63), encoded by 1256225_._3_._peg_._52.
Subsystem: Lipoic acid metabolism

- UDP-galactose + Undecaprenylphosphate <=> UMP + alpha-D-Galactosyl-diphosphoundecaprenol in the cytosol. UDP galactose:undecaprenyl-phosphate galactose phosphotransferase (EC 2.7.8.6), encoded by 1256225_._3_._peg_._2665.
Subsystem: succinoglycan biosynthesis

- H+ + Selenophosphate + L-Seryl-tRNA(Sec) <=> Phosphate + L-Selenocysteinyl-tRNA(Sec) in the cytosol. selenophosphate:L-seryl-tRNASec selenium transferase (EC 2.9.1.1), encoded by 1256225_._3_._peg_._1899 or 1256225_._3_._peg_._699.
Subsystem: Selenocompound metabolism

- 2 H+ + 2 O2- => O2 + H2O2 in the cytosol. Superoxide:superoxide oxidoreductase (EC 1.15.1.1), encoded by 1256225_._3_._peg_._939.
Subsystem: superoxide radicals degradation

- H2O + NAD + 1-Hydroxy-2-naphthaldehyde <=> NADH + 2 H+ + 1-Hydroxy-2-naphthoate in the cytosol. rxn03921 (EC 1.2.1.-), encoded by 1256225_._3_._peg_._2754.
- H2O + NAD + o-Formylbenzoic acid <=> NADH + 2 H+ + Phthalate in the cytosol. 2-formylbenzoate:NAD+ oxidoreductase (EC 1.2.1.78), encoded by 1256225_._3_._peg_._2754.
Subsystem: Polycyclic aromatic hydrocarbon degradation

- 2-Oxo-6-aminocaproate => H2O + H+ + delta1-Piperideine-2-carboxylate in the cytosol. 6-Amino-2-oxohexanoate cyclation, no gene assigned.
- H2O + NADP + Lysopine <=> NADPH + Pyruvate + L-Lysine + H+ in the cytosol. N2-(D-1-carboxylethyl)-L-lysine:NADP+ oxidoreductase (L-lysine-forming) (EC 1.5.1.16), encoded by 1256225_._3_._peg_._2776.
Subsystem: Lysine degradation

- S-Adenosyl-L-methionine + Apigenin <=> S-Adenosyl-homocysteine + H+ + Acacetin in the cytosol. S-Adenosyl-L-methionine:5,7,4'-trihydroxyflavone 4'-O-methyltransferase (EC 2.1.1.75), encoded by 1256225_._3_._peg_._1624.
Subsystem: Flavone and flavonol biosynthesis

- Isopentenyldiphosphate + Farnesyldiphosphate => PPi + H+ + trans,trans,cis-Geranylgeranyl diphosphate in the cytosol. Farnesyl diphosphate:Isopentenyl diphosphate farnesyl cistransferase (EC 2.5.1.-), encoded by 1256225_._3_._peg_._2477.
Subsystem: rubber biosynthesis

- H2O + NADP + Nitrite <=> NADPH + H+ + Nitrate in the cytosol. nitrite:NADP+ oxidoreductase (EC 1.7.1.2, 1.7.1.3), encoded by 1256225_._3_._peg_._1835.
Subsystem: Nitrogen metabolism

- DMAPP + Leachianone G <=> PPi + H+ + Sophoraflavanone G in the cytosol. dimethylallyl-diphosphate:leachianone-G 2''-dimethylallyltransferase (EC 2.5.1.71), encoded by 1256225_._3_._peg_._660.
Subsystem: sophoraflavanone G biosynthesis

- Phosphoenolpyruvate + Glycerone <=> Pyruvate + Glycerone-phosphate in the cytosol. Phosphoenolpyruvate:glycerone phosphotransferase (EC 2.7.1.121), encoded by 1256225_._3_._peg_._607 or 1256225_._3_._peg_._607 or 1256225_._3_._peg_._606 or 1256225_._3_._peg_._605.
Subsystem: glycerol degradation V

- NAD + 6-Phospho-D-gluconate <=> NADH + CO2 + D-Ribulose5-phosphate in the cytosol. rxn11040 (EC 1.1.1.343, 1.1.1.44), encoded by 1256225_._3_._peg_._1556 or 1256225_._3_._peg_._686.
Subsystem: heterolactic fermentation

- ADP [cytosol] + Phosphate [cytosol] + 4 H+ [extracellular] <=> H2O [cytosol] + ATP [cytosol] + 3 H+ [cytosol]. F(1)-ATPase (EC 3.6.3.14, 7.1.2.2), encoded by 1256225_._3_._peg_._2308 and 1256225_._3_._peg_._2309 and 1256225_._3_._peg_._2310 and 1256225_._3_._peg_._2311 and 1256225_._3_._peg_._2312.
Subsystem: ATP biosynthesis

- L-Alanine <=> D-Alanine in the cytosol. alanine racemase (EC 5.1.1.1), encoded by 1256225_._3_._peg_._359 or 1256225_._3_._peg_._1553.
- ATP + 2 D-Alanine => ADP + Phosphate + H+ + Ala-Ala in the cytosol. D-AlanineD-Alanine ligase (ADP-forming) (EC 6.3.2.4), no gene assigned.
Subsystem: D-Alanine metabolism

- CTP + KDO => PPi + H+ + CMP-KDO in the cytosol. CTP:3-deoxy-D-manno-octulosonate cytidylyltransferase (EC 2.7.7.38), encoded by 1256225_._3_._peg_._2476.
Subsystem: Lipopolysaccharide biosynthesis

- D-Lactate + Ubiquinone-8 => Pyruvate + Ubiquinol-8 in the cytosol. D-lactate dehydrogenase (EC 1.1.-.-, 1.1.2.4, 1.1.5.-), encoded by 1256225_._3_._peg_._1468 or 1256225_._3_._peg_._1675.
Subsystem: superpathway of methylglyoxal degradation

- H2O + 2'-Hydroxybiphenyl-2-sulfinate <=> Sulfite + 2-Biphenylol in the cytosol. 2'-hydroxybiphenyl-2-sulfinate sulfohydrolase (EC 3.13.1.3), encoded by 1256225_._3_._peg_._1459 or 1256225_._3_._peg_._485.
Subsystem: dibenzothiophene desulfurization

- H2O + 3-Ketolactose <=> beta-D-Glucose + 3-Keto-beta-D-galactose in the cytosol. 3-Ketolactose galactohydrolase (EC 3.2.1.23), encoded by 1256225_._3_._peg_._2394.
Subsystem: lactose degradation II

- Violaxanthin <=> Neoxanthin in the cytosol. violaxanthin-neoxanthin isomerase (epoxide-opening) (EC 5.3.99.9), encoded by 1256225_._3_._peg_._1653 or 1256225_._3_._peg_._2173.
- 9'-cis-Neoxanthin <=> 9-cis-Violaxanthin in the cytosol. violaxanthin-neoxanthin isomerase (epoxide-opening) (EC 5.3.99.9), encoded by 1256225_._3_._peg_._1653 or 1256225_._3_._peg_._2173.
Subsystem: Carotenoid biosynthesis

- (Z)-Phenylacetaldehyde oxime <=> H2O + Benzyl cyanide in the cytosol. (Z)-phenylacetaldehyde-oxime hydro-lyase (EC 4.99.1.7), encoded by 1256225_._3_._peg_._359.
Subsystem: Cyanoamino acid metabolism

- Isopentenyldiphosphate + Geranylgeranyl diphosphate => PPi + H+ + pendp in the cytosol. geranylgeranyl-diphosphate:isopentenyl-diphosphate transtransferase (EC 2.5.1.81), encoded by (1256225_._3_._peg_._1069 or 1256225_._3_._peg_._3008) or 1256225_._3_._peg_._1068.
Subsystem: ophiobolin F biosynthesis

- NADH + H+ + Chloral hydrate <=> H2O + NAD + Trichloroethanol in the cytosol. Trichloroethanol:NAD+ oxidoreductase (EC 1.1.1.1), encoded by 1256225_._3_._peg_._2607 or 1256225_._3_._peg_._989.
Subsystem: Metabolism of xenobiotics by cytochrome P450

- CMP-N-acetylneuraminate + GM3 <=> CMP + H+ + GD3 in the cytosol. CMP-N-acetylneuraminate:alpha-N-acetylneuraminyl-2,3-beta-D-galactoside alpha-2,8-N-acetylneuraminyltransferase (EC 2.4.99.8), encoded by 1256225_._3_._peg_._2002.
- H2O + GM1 <=> Galactose + GM2 in the cytosol. D-Galactosyl-N-acetyl-D-galactosaminyl-(N-acetylneuraminyl)-D- galactosyl-D-glucosylceramide galactohydrolase (EC 3.2.1.23), encoded by 1256225_._3_._peg_._2394.
Subsystem: Glycosphingolipid biosynthesis - ganglio series

- H+ + 4-Carboxymuconolactone => CO2 + 3-oxoadipate-enol-lactone in the cytosol. 4-Carboxymuconolactone carboxy-lyase (EC 4.1.1.44), encoded by 1256225_._3_._peg_._320 or 1256225_._3_._peg_._321.
- H2O + NAD + CO2 + Quinol => NADH + O2 + 2 H+ + 4-Hydroxybenzoate in the cytosol. 4-hydroxybenzoate,NADH:oxygen oxidoreductase (1-hydroxylating, decarboxylating) (EC 1.14.13.64), no gene assigned.
Subsystem: Benzoate degradation

- ATP + CoA + ocdca => PPi + AMP + H+ + strcoa in the cytosol. acyl-coenzyme A ligase (EC 6.2.1.3), encoded by 1256225_._3_._peg_._2079.
- ATP + CoA + Myristic acid => PPi + AMP + H+ + Myristoyl-CoA in the cytosol. acyl-coenzyme A ligase (EC 6.2.1.3), encoded by 1256225_._3_._peg_._2079.
Subsystem: long-chain fatty acid activation

- Mandelonitrile + Vicianose <=> H2O + (R)-Vicianin in the cytosol. rxn02604 (EC 3.2.1.119), encoded by 1256225_._3_._peg_._512.
Subsystem: vicianin bioactivation

- NADPH + H+ + N2-Acetyl-L-aminoadipyl-delta-phosphate => NADP + Phosphate + N2-Acetyl-L-aminoadipate semialdehyde in the cytosol. rxn04658 (EC 1.2.1.-), encoded by 1256225_._3_._peg_._2754.
Subsystem: L-lysine biosynthesis V

- NAD + CoA + 2-Oxoglutarate <=> NADH + CO2 + Succinyl-CoA in the cytosol. 2-Oxoglutarate dehydrogenase complex (EC 1.2.1.M9, 1.2.4.2, 1.8.1.4), encoded by 1256225_._3_._peg_._595.
Subsystem: superpathway of cytosolic glycolysis (plants), pyruvate dehydrogenase and TCA cycle

- PRPP + 5-FU <=> PPi + 5-Fluorouridine monophosphate in the cytosol. 5-fluorouridine monophosphate:diphosphate phospho-alpha-D-ribosyl-transferase (EC 2.4.2.10), encoded by 1256225_._3_._peg_._758.
- H2O + H+ + 5'-Deoxy-5-fluorocytidine <=> NH3 + Doxifluridine in the cytosol. 5'-deoxy-5-fluorocytidine aminohydrolase (EC 3.5.4.5), encoded by 1256225_._3_._peg_._2005.
Subsystem: Drug metabolism - other enzymes

- CO2 + 2-Oxobutyrate <=> H+ + Methyloxaloacetate in the cytosol. methyloxaloacetate carboxy-lyase (2-oxobutanoate-forming) (EC 4.1.1.3), encoded by 1256225_._3_._peg_._33.
Subsystem: C5-Branched dibasic acid metabolism

- O2 + 2 p-hydroxyphenylpyruvate <=> 2 CO2 + 2 4-Hydroxyphenylacetate in the cytosol. 4-Hydroxyphenylpyruvate:oxygen oxidoreductase (decarboxylating) (EC 1.2.3.13), encoded by 1256225_._3_._peg_._1661 or 1256225_._3_._peg_._789.
- NAD + 3,4-Dihydroxyphenylethyleneglycol <=> NADH + H+ + 3,4-Dihydroxymandelaldehyde in the cytosol. 3,4-Dihydroxyphenylethyleneglycol:NAD+ oxidoreductase (EC 1.1.1.1), encoded by 1256225_._3_._peg_._2607 or 1256225_._3_._peg_._989.
Subsystem: Tyrosine metabolism

- ATP + Sedoheptulose7-phosphate <=> ADP + H+ + Sedoheptulose 1,7-bisphosphate in the cytosol. ATP:Sedoheptulose 7-phosphate 1-phosphotransferase (EC 2.7.1.11), encoded by 1256225_._3_._peg_._165 or 1256225_._3_._peg_._329.
Subsystem: sedoheptulose bisphosphate bypass

- dTDP-4-amino-4,6-dideoxy-D-glucose <=> NH3 + dTDP-3-oxo-4,6-dideoxy-D-glucose in the cytosol. dTDP-4-amino-4,6-dideoxy-D-glucose ammonia-lyase(dTDP-3-oxo-4,6-dideoxy-D-glucose-forming) (EC 4.3.1.-), encoded by 1256225_._3_._peg_._2930.
Subsystem: Polyketide sugar unit biosynthesis

- NADP + D-glucose-6-phosphate <=> NADPH + H+ + 6-phospho-D-glucono-1-5-lactone in the cytosol. D-glucose-6-phosphate:NADP+ 1-oxidoreductase (EC 1.1.1.363, 1.1.1.49), encoded by 1256225_._3_._peg_._2609.
Subsystem: pentose phosphate pathway (oxidative branch) I

- 3 S-Adenosyl-L-methionine <=> 4 H+ + 3 5-Methylthioadenosine + Nicotianamine in the cytosol. S-adenosyl-L-methionine:S-adenosyl-L-methionine 3-amino-3-carboxypropyltransferase (EC 2.5.1.43), encoded by 1256225_._3_._peg_._551.
Subsystem: 2'-deoxymugineic acid phytosiderophore biosynthesis

- D-Arabinonate <=> H2O + 2-Dehydro-3-deoxy-D-xylonate in the cytosol. D-Arabinonate hydro-lyase (EC 4.2.1.5), encoded by 1256225_._3_._peg_._610.
Subsystem: superpathway of pentose and pentitol degradation

- 1-4-Dihydroxy-2-naphthoate + Farnesylfarnesylgeraniol => CO2 + PPi + 2-Demethylmenaquinol 8 in the cytosol. 1,4-dihydroxy-2-naphthoate octaprenyltransferase (EC 2.5.1.74), no gene assigned.
- S-Adenosyl-L-methionine + 2-Demethylmenaquinol 8 => S-Adenosyl-homocysteine + H+ + Menaquinol 8 in the cytosol. S-adenosylmethione:2-demthylmenaquinole methyltransferase (menaquinone 8) (EC 2.1.1.163), no gene assigned.
Subsystem: superpathway of chorismate metabolism

- UDP-N-acetylglucosamine + Undecaprenylphosphate => UMP + Undecaprenyl diphospho N-acetyl-glucosamine in the cytosol. UDP-N-acetyl-D-glucosamine:undecaprenyl-phosphate N-acetyl-D-glucosamine phosphotransferase (EC 2.7.8.33), no gene assigned.
Subsystem: enterobacterial common antigen biosynthesis

- UDP-N-acetyl-D-mannosamine + Undecaprenyl diphospho N-acetyl-glucosamine => UDP + N-Acetyl-beta-D-mannosaminyl-1,4-N-acetyl-D- glucosaminyldiphosphoundecaprenol in the cytosol. UDP-N-acetyl-D-mannosamine:N-acetyl-beta-D-glucosaminyldiphosphoundecaprenol beta-1,4-N-acetylmannosaminyltransferase (EC 2.4.1.187), no gene assigned.
Subsystem: poly(ribitol phosphate) wall teichoic acid biosynthesis I (B. subtilis)